Polyprenyl Metabolism in Tessaracoccus massiliensis SIT6
Subsystem of EMBL GEMs Tessaracoccus massiliensis SIT6, a genome-scale metabolic model of Tessaracoccus massiliensis SIT6. It holds 4 reactions and 1 gene.
The model file names no subsystems; reactions are grouped by the subsystem or pathway that their identifiers have in BiGG, VMH, KEGG or MetaCyc, so a group may be only a fragment of its pathway.

reaction | equation | compartment | EC | gene rule | PMID
DCPDPS | Farnesyl diphosphate + 7 Isopentenyl diphosphate => 7 Diphosphate + (E,E,E,E,E,E,E,Z,Z) Decaprenyl diphosphate | cytosol | - | - | -
UDPDPS2 | Isopentenyl diphosphate + (E,E,E,E,E,E,E,Z,Z) Decaprenyl diphosphate => Diphosphate + Undecaprenyl diphosphate | cytosol | - | WP_074437059.1 | -
Decaprenyl synthase | Farnesyl diphosphate + 7 Isopentenyl diphosphate => 7 Diphosphate + All trans Decaprenyl diphosphate | cytosol | 2.5.1.91 | - | -
Undecaprenyl-diphosphate synthase | Isopentenyl diphosphate + All trans Decaprenyl diphosphate => Diphosphate + Undecaprenyl diphosphate | cytosol | - | WP_074437059.1 | -